KBase model GCF_000092245.1: Reactions with no subsystem (part 1 of 2)
Organism: Arcobacter nitrofigilis DSM 7299
214 reactions and 180 genes.

1. FACOAL160(ISO), EC 6.2.1.3
   ATP + CoA + fa6 -> PPi + AMP + fa6coa  (cytosol)
   Genes: ARNIT_RS10975 and ARNIT_RS10960 and ARNIT_RS09445 and ARNIT_RS06735 and ARNIT_RS12575

2. isohexadecanoyl-1-acylglycerol-3-phosphate O-acyltransferase, EC 2.3.1.51
   fa6coa + 1-isohexadecanoyl-sn-glycerol 3-phosphate -> CoA + H+ + 1,2-diisohexadecanoyl-sn-glycerol 3-phosphate  (cytosol)
   Genes: ARNIT_RS15470 and ARNIT_RS02090

3. isohexadecanoyl-phosphatidate cytidylyltransferase, EC 2.7.7.41
   CTP + 1,2-diisohexadecanoyl-sn-glycerol 3-phosphate <-> PPi + H+ + CDP-1,2-diisohexadecanoylglycerol  (cytosol)
   Genes: ARNIT_RS01540

4. isohexadecanoyl-CDPdiacylglycerol-serine O-phosphatidyltransferase, EC 2.7.8.8
   L-Serine + CDP-1,2-diisohexadecanoylglycerol -> CMP + 2 H+ + Diisohexadecanoylphosphatidylserine  (cytosol)
   Genes: ARNIT_RS08900

5. isohexadecanoyl-phosphatidylserine decarboxylase, EC 4.1.1.65
   2 H+ + Diisohexadecanoylphosphatidylserine <-> CO2 + Diisohexadecanoylphosphatidylethanolamine  (cytosol)
   Genes: ARNIT_RS14550

6. isohexadecanoyl-CDPdiacylglycerol:sn-glycerol-3-phosphate 3-phosphatidyltransferase, EC 2.7.8.5
   Glycerol-3-phosphate + CDP-1,2-diisohexadecanoylglycerol <-> CMP + Diisohexadecanoylphosphatidylglycerophosphate  (cytosol)
   Genes: ARNIT_RS10600

7. isohexadecanoyl-Phosphatidylglycerophosphate phosphohydrolase, EC 3.1.3.27
   H2O + Diisohexadecanoylphosphatidylglycerophosphate -> Phosphate + H+ + Diisohexadecanoylphosphatidylglycerol  (cytosol)
   Genes: ARNIT_RS01185

8. isohexadecanoyl-Diacylglycerol kinase, EC 2.7.1.107
   ATP + 1,2-Diisohexadecanoyl-sn-glycerol <-> ADP + 1,2-diisohexadecanoyl-sn-glycerol 3-phosphate  (cytosol)
   Genes: ARNIT_RS15775

9. isohexadecanoyl-glycerol-3-phosphate O-acyltransferase, EC 2.3.1.15
   Glycerol-3-phosphate + fa6coa -> CoA + 1-isohexadecanoyl-sn-glycerol 3-phosphate  (cytosol)
   Genes: ARNIT_RS13825 and ARNIT_RS02365

10. 14-methyl-pentadecanoyl-ACP:[acyl-carrier-protein] transferase, EC 2.3.1.0
   CoA + 2 H+ + 14-methyl-pentadecanoyl-ACP <-> fa6coa + ACP  (cytosol)
   Genes: ARNIT_RS16130 and ARNIT_RS11650 and ARNIT_RS10990 and ARNIT_RS16125

11. [Acyl-carrier-protein] acetyltransferase
   CoA + Myristoyl-ACP <-> Myristoyl-CoA + ACP  (cytosol)
   Genes: ARNIT_RS16130 and ARNIT_RS11650 and ARNIT_RS10990 and ARNIT_RS16125

12. myristoyl-glycerol-3-phosphate O-acyltransferase, EC 2.3.1.15
   Glycerol-3-phosphate + Myristoyl-CoA -> CoA + 1-tetradecanoyl-sn-glycerol 3-phosphate  (cytosol)
   Genes: ARNIT_RS13825 and ARNIT_RS02365

13. myristoyl-1-acylglycerol-3-phosphate O-acyltransferase, EC 2.3.1.51
   H+ + Myristoyl-CoA + 1-tetradecanoyl-sn-glycerol 3-phosphate -> CoA + 1,2-ditetradecanoyl-sn-glycerol 3-phosphate  (cytosol)
   Genes: ARNIT_RS15470 and ARNIT_RS02090

14. stearyl-ACP:[acyl-carrier-protein] transferase, EC 2.3.1.3
   CoA + H+ + Octodecanoyl-ACP <-> strcoa + ACP  (cytosol)
   Genes: ARNIT_RS16130 and ARNIT_RS11650 and ARNIT_RS10990 and ARNIT_RS16125

15. stearoyl-1-acylglycerol-3-phosphate O-acyltransferase, EC 2.3.1.51
   H+ + strcoa + 1-octadecanoyl-sn-glycerol 3-phosphate -> CoA + 1,2-dioctadecanoyl-sn-glycerol 3-phosphate  (cytosol)
   Genes: ARNIT_RS15470 and ARNIT_RS02090

16. 13-methyl-tetra-decanoyl-ACP:[acyl-carrier-protein] transferase, EC 2.3.1.0
   CoA + 2 H+ + 13-methyl-tetra-decanoyl-ACP <-> fa3coa + ACP  (cytosol)
   Genes: ARNIT_RS16130 and ARNIT_RS11650 and ARNIT_RS10990 and ARNIT_RS16125

17. isopentadecanoyl-glycerol-3-phosphate O-acyltransferase, EC 2.3.1.15
   Glycerol-3-phosphate + fa3coa -> CoA + 1-isopentadecanoyl-sn-glycerol 3-phosphate  (cytosol)
   Genes: ARNIT_RS13825 and ARNIT_RS02365

18. isopentadecanoyl-1-acylglycerol-3-phosphate O-acyltransferase, EC 2.3.1.51
   fa3coa + 1-isopentadecanoyl-sn-glycerol 3-phosphate -> CoA + H+ + 1,2-diisopentadecanoyl-sn-glycerol 3-phosphate  (cytosol)
   Genes: ARNIT_RS15470 and ARNIT_RS02090

19. isopentadecanoyl-Diacylglycerol kinase, EC 2.7.1.107
   ATP + 1,2-Diisopentadecanoyl-sn-glycerol <-> ADP + 1,2-diisopentadecanoyl-sn-glycerol 3-phosphate  (cytosol)
   Genes: ARNIT_RS15775

20. isopentadecanoyl-phosphatidate cytidylyltransferase, EC 2.7.7.41
   CTP + 1,2-diisopentadecanoyl-sn-glycerol 3-phosphate <-> PPi + H+ + CDP-1,2-diisopentadecanoylglycerol  (cytosol)
   Genes: ARNIT_RS01540

21. isopentadecanoyl-CDPdiacylglycerol:sn-glycerol-3-phosphate 3-phosphatidyltransferase, EC 2.7.8.5
   Glycerol-3-phosphate + CDP-1,2-diisopentadecanoylglycerol <-> CMP + Diisopentadecanoylphosphatidylglycerophosphate  (cytosol)
   Genes: ARNIT_RS10600

22. isopentadecanoyl-Phosphatidylglycerophosphate phosphohydrolase, EC 3.1.3.27
   H2O + Diisopentadecanoylphosphatidylglycerophosphate -> Phosphate + H+ + Diisopentadecanoylphosphatidylglycerol  (cytosol)
   Genes: ARNIT_RS01185

23. isopentadecanoyl-CDPdiacylglycerol-serine O-phosphatidyltransferase, EC 2.7.8.8
   L-Serine + CDP-1,2-diisopentadecanoylglycerol -> CMP + 2 H+ + Diisopentadecanoylphosphatidylserine  (cytosol)
   Genes: ARNIT_RS08900

24. isopentadecanoyl-phosphatidylserine decarboxylase, EC 4.1.1.65
   2 H+ + Diisopentadecanoylphosphatidylserine <-> CO2 + Diisopentadecanoylphosphatidylethanolamine  (cytosol)
   Genes: ARNIT_RS14550

25. 2-methylbutanoyl-CoA:[acyl-carrier-protein] transferase, EC 2.3.1.0
   2-Methylbutyryl-CoA + ACP <-> CoA + H+ + 2-methylbutyryl-ACP  (cytosol)
   Genes: ARNIT_RS16130 and ARNIT_RS11650 and ARNIT_RS10990 and ARNIT_RS16125

26. 4-methyl-3-oxo-hexanoyl-ACP:malonyl-[acyl-carrier-protein] C-acyltransferase (decarboxylating), EC 2.3.1.0
   Malonyl-acyl-carrierprotein- + 2-methylbutyryl-ACP -> CO2 + ACP + 4-methyl-3-oxo-hexanoyl-ACP  (cytosol)
   Genes: ARNIT_RS02485 and ARNIT_RS11595 and ARNIT_RS11525 and ARNIT_RS13830

27. 2-methylpropionyl-CoA:[acyl-carrier-protein] transferase, EC 2.3.1.0
   Isobutyryl-CoA + ACP <-> CoA + H+ + isobutyryl-ACP  (cytosol)
   Genes: ARNIT_RS16130 and ARNIT_RS11650 and ARNIT_RS10990 and ARNIT_RS16125

28. 2-methylpropionyl-ACP:malonyl-[acyl-carrier-protein] C-acyltransferase (decarboxylating), EC 2.3.1.0
   Malonyl-acyl-carrierprotein- + isobutyryl-ACP -> CO2 + ACP + 4-methyl-3-oxo-pentanoyl-ACP  (cytosol)
   Genes: ARNIT_RS02485 and ARNIT_RS11595 and ARNIT_RS11525 and ARNIT_RS13830

29. 14-methyl-hexa-decanoyl-ACP:[acyl-carrier-protein] transferase, EC 2.3.1.0
   CoA + 2 H+ + 14-methyl-hexa-decanoyl-ACP <-> fa12coa + ACP  (cytosol)
   Genes: ARNIT_RS16130 and ARNIT_RS11650 and ARNIT_RS10990 and ARNIT_RS16125

30. anteisoheptadecanoyl-1-acylglycerol-3-phosphate O-acyltransferase, EC 2.3.1.51
   fa12coa + 1-anteisoheptadecanoyl-sn-glycerol 3-phosphate -> CoA + H+ + 1,2-dianteisoheptadecanoyl-sn-glycerol 3-phosphate  (cytosol)
   Genes: ARNIT_RS15470 and ARNIT_RS02090

31. anteisoheptadecanoyl-Diacylglycerol kinase, EC 2.7.1.107
   ATP + 1,2-Dianteisoheptadecanoyl-sn-glycerol <-> ADP + 1,2-dianteisoheptadecanoyl-sn-glycerol 3-phosphate  (cytosol)
   Genes: ARNIT_RS15775

32. anteisoheptadecanoyl-phosphatidate cytidylyltransferase, EC 2.7.7.41
   CTP + 1,2-dianteisoheptadecanoyl-sn-glycerol 3-phosphate <-> PPi + H+ + CDP-1,2-dianteisoheptadecanoylglycerol  (cytosol)
   Genes: ARNIT_RS01540

33. anteisoheptadecanoyl-CDPdiacylglycerol-serine O-phosphatidyltransferase, EC 2.7.8.8
   L-Serine + CDP-1,2-dianteisoheptadecanoylglycerol -> CMP + 2 H+ + Dianteisoheptadecanoylphosphatidylserine  (cytosol)
   Genes: ARNIT_RS08900

34. anteisoheptadecanoyl-phosphatidylserine decarboxylase, EC 4.1.1.65
   2 H+ + Dianteisoheptadecanoylphosphatidylserine <-> CO2 + Dianteisoheptadecanoylphosphatidylethanolamine  (cytosol)
   Genes: ARNIT_RS14550

35. GramNegativeBiomass auto biomass
   35.5403 H2O + 40.1102 ATP + 0.00309647 NAD + 0.00309647 NADP + 0.00309647 CoA + 0.00309647 FAD + 0.00309647 Pyridoxal phosphate + 0.00309647 S-Adenosyl-L-methionine + 0.219088 L-Glutamate + 0.00309647 Heme + 0.00309647 Mn2+ + 0.50987 Glycine + 0.00309647 Zn2+ + 0.427934 L-Alanine + 0.135407 GTP + 0.285438 L-Lysine + 0.200831 L-Aspartate + 0.00309647 GSH + 0.00309647 Sulfate + 0.246697 L-Arginine + 0.0841036 CTP + 0.219088 L-Glutamine + 0.179456 L-Serine + 0.00309647 TPP + 0.00309647 Cu2+ + 0.127801 L-Methionine + 0.0908319 UTP + 0.00309647 Ca2+ + 0.0472019 L-Tryptophan + 0.154519 L-Phenylalanine + 0.120677 L-Tyrosine + 0.0761465 L-Cysteine + 0.00309647 Tetrahydrofolate + 0.00309647 Cl- + 0.375389 L-Leucine + 0.0229467 dATP + 0.00309647 Putrescine + 0.0792636 L-Histidine + 0.184355 L-Proline + 0.200831 L-Asparagine + 0.00309647 Co2+ + 0.352233 L-Valine + 0.211073 L-Threonine + 0.00309647 Calomide + 0.00309647 10-Formyltetrahydrofolate + 0.00309647 K+ + 0.00309647 Riboflavin + 0.00910177 dGTP + 0.00309647 Mg + 0.00309647 Spermidine + 0.241799 L-Isoleucine + 0.00309647 5-Methyltetrahydrofolate + 0.00910177 dCTP + 0.0229467 TTP + 0.00309647 Siroheme + 0.0250106 Bactoprenyl diphosphate + 0.00309647 Fe2+ + 0.00309647 fe3 + 0.00309647 ACP + 0.00309647 2-Demethylmenaquinone 8 + 0.0250106 core oligosaccharide lipid A + 0.00309647 Menaquinone 8 + 0.010648 phosphatidylethanolamine dioctadecanoyl + 0.010648 Phosphatidylglycerol dioctadecanoyl + 0.00309647 Ubiquinone-8 + 0.0250106 Peptidoglycan polymer (n subunits) + 0.010648 Diisoheptadecanoylphosphatidylethanolamine + 0.010648 Dianteisoheptadecanoylphosphatidylethanolamine + 0.010648 Diisoheptadecanoylphosphatidylglycerol + 0.010648 Dianteisoheptadecanoylphosphatidylglycerol + 0.010648 Stearoylcardiolipin (B. subtilis) + 0.010648 Isoheptadecanoylcardiolipin (B. subtilis) + 0.010648 Anteisoheptadecanoylcardiolipin (B. subtilis) + Protein biosynthesis + DNA replication + RNA transcription -> 40 ADP + 39.9969 Phosphate + 0.484615 PPi + 40 H+ + 0.00309647 Dimethylbenzimidazole + 0.00309647 Cobinamide + Biomass + 0.00309647 apo-ACP + 0.0250106 Peptidoglycan polymer (n-1 subunits)  (cytosol)

36. Peptidoglycan subunit synthesis
   Undecaprenyl-diphospho-N-acetylmuramoyl--N-acetylglucosamine-L-ala-D-glu-meso-2-6-diaminopimeloyl-D-ala-D-ala + Peptidoglycan polymer (n-1 subunits) <-> Bactoprenyl diphosphate + Peptidoglycan polymer (n subunits)  (cytosol)
   Genes: ARNIT_RS13170

37. anteisoheptadecanoyl-CDPdiacylglycerol:sn-glycerol-3-phosphate 3-phosphatidyltransferase, EC 2.7.8.5
   Glycerol-3-phosphate + CDP-1,2-dianteisoheptadecanoylglycerol <-> CMP + Dianteisoheptadecanoylphosphatidylglycerophosphate  (cytosol)
   Genes: ARNIT_RS10600

38. anteisoheptadecanoyl-Phosphatidylglycerophosphate phosphohydrolase, EC 3.1.3.27
   H2O + Dianteisoheptadecanoylphosphatidylglycerophosphate -> Phosphate + H+ + Dianteisoheptadecanoylphosphatidylglycerol  (cytosol)
   Genes: ARNIT_RS01185

39. anteisoheptadecanoyl-cardiolipin synthase
   2 Dianteisoheptadecanoylphosphatidylglycerol -> Glycerol + Anteisoheptadecanoylcardiolipin (B. subtilis)  (cytosol)

40. anteisoheptadecanoyl-glycerol-3-phosphate O-acyltransferase, EC 2.3.1.15
   Glycerol-3-phosphate + fa12coa -> CoA + 1-anteisoheptadecanoyl-sn-glycerol 3-phosphate  (cytosol)
   Genes: ARNIT_RS13825 and ARNIT_RS02365

41. 12-methyl-tetra-decanoyl-ACP:[acyl-carrier-protein] transferase, EC 2.3.1.0
   CoA + 2 H+ + 12-methyl-tetra-decanoyl-ACP <-> fa4coa + ACP  (cytosol)
   Genes: ARNIT_RS16130 and ARNIT_RS11650 and ARNIT_RS10990 and ARNIT_RS16125

42. anteisopentadecanoyl-glycerol-3-phosphate O-acyltransferase, EC 2.3.1.15
   Glycerol-3-phosphate + fa4coa -> CoA + 1-anteisopentadecanoyl-sn-glycerol 3-phosphate  (cytosol)
   Genes: ARNIT_RS13825 and ARNIT_RS02365

43. anteisopentadecanoyl-1-acylglycerol-3-phosphate O-acyltransferase, EC 2.3.1.51
   fa4coa + 1-anteisopentadecanoyl-sn-glycerol 3-phosphate -> CoA + H+ + 1,2-dianteisopentadecanoyl-sn-glycerol 3-phosphate  (cytosol)
   Genes: ARNIT_RS15470 and ARNIT_RS02090

44. anteisopentadecanoyl-phosphatidate cytidylyltransferase, EC 2.7.7.41
   CTP + 1,2-dianteisopentadecanoyl-sn-glycerol 3-phosphate <-> PPi + H+ + CDP-1,2-dianteisopentadecanoylglycerol  (cytosol)
   Genes: ARNIT_RS01540

45. anteisopentadecanoyl-CDPdiacylglycerol-serine O-phosphatidyltransferase, EC 2.7.8.8
   L-Serine + CDP-1,2-dianteisopentadecanoylglycerol -> CMP + 2 H+ + Dianteisopentadecanoylphosphatidylserine  (cytosol)
   Genes: ARNIT_RS08900

46. anteisopentadecanoyl-phosphatidylserine decarboxylase, EC 4.1.1.65
   2 H+ + Dianteisopentadecanoylphosphatidylserine <-> CO2 + Dianteisopentadecanoylphosphatidylethanolamine  (cytosol)
   Genes: ARNIT_RS14550

47. anteisopentadecanoyl-CDPdiacylglycerol:sn-glycerol-3-phosphate 3-phosphatidyltransferase, EC 2.7.8.5
   Glycerol-3-phosphate + CDP-1,2-dianteisopentadecanoylglycerol <-> CMP + Dianteisopentadecanoylphosphatidylglycerophosphate  (cytosol)
   Genes: ARNIT_RS10600

48. anteisopentadecanoyl-Phosphatidylglycerophosphate phosphohydrolase, EC 3.1.3.27
   H2O + Dianteisopentadecanoylphosphatidylglycerophosphate -> Phosphate + H+ + Dianteisopentadecanoylphosphatidylglycerol  (cytosol)
   Genes: ARNIT_RS01185

49. anteisopentadecanoyl-Diacylglycerol kinase, EC 2.7.1.107
   ATP + 1,2-Dianteisopentadecanoyl-sn-glycerol <-> ADP + 1,2-dianteisopentadecanoyl-sn-glycerol 3-phosphate  (cytosol)
   Genes: ARNIT_RS15775

50. 12-methyl-tridecanoyl-ACP:[acyl-carrier-protein] transferase, EC 2.3.1.0
   CoA + 2 H+ + 12-methyl-tridecanoyl-ACP <-> fa1coa + ACP  (cytosol)
   Genes: ARNIT_RS16130 and ARNIT_RS11650 and ARNIT_RS10990 and ARNIT_RS16125

51. isotetradecanoyl-1-acylglycerol-3-phosphate O-acyltransferase, EC 2.3.1.51
   fa1coa + 1-isotetradecanoyl-sn-glycerol 3-phosphate -> CoA + H+ + 1,2-diisotetradecanoyl-sn-glycerol 3-phosphate  (cytosol)
   Genes: ARNIT_RS15470 and ARNIT_RS02090

52. isotetradecanoyl-phosphatidate cytidylyltransferase, EC 2.7.7.41
   CTP + 1,2-diisotetradecanoyl-sn-glycerol 3-phosphate <-> PPi + H+ + CDP-1,2-diisotetradecanoylglycerol  (cytosol)
   Genes: ARNIT_RS01540

53. isotetradecanoyl-CDPdiacylglycerol-serine O-phosphatidyltransferase, EC 2.7.8.8
   L-Serine + CDP-1,2-diisotetradecanoylglycerol -> CMP + 2 H+ + Diisotetradecanoylphosphatidylserine  (cytosol)
   Genes: ARNIT_RS08900

54. isotetradecanoyl-phosphatidylserine decarboxylase, EC 4.1.1.65
   2 H+ + Diisotetradecanoylphosphatidylserine <-> CO2 + Diisotetradecanoylphosphatidylethanolamine  (cytosol)
   Genes: ARNIT_RS14550

55. isotetradecanoyl-CDPdiacylglycerol:sn-glycerol-3-phosphate 3-phosphatidyltransferase, EC 2.7.8.5
   Glycerol-3-phosphate + CDP-1,2-diisotetradecanoylglycerol <-> CMP + Diisotetradecanoylphosphatidylglycerophosphate  (cytosol)
   Genes: ARNIT_RS10600

56. isotetradecanoyl-Phosphatidylglycerophosphate phosphohydrolase, EC 3.1.3.27
   H2O + Diisotetradecanoylphosphatidylglycerophosphate -> Phosphate + H+ + Diisotetradecanoylphosphatidylglycerol  (cytosol)
   Genes: ARNIT_RS01185

57. isotetradecanoyl-Diacylglycerol kinase, EC 2.7.1.107
   ATP + 1,2-Diisotetradecanoyl-sn-glycerol <-> ADP + 1,2-diisotetradecanoyl-sn-glycerol 3-phosphate  (cytosol)
   Genes: ARNIT_RS15775

58. isotetradecanoyl-glycerol-3-phosphate O-acyltransferase, EC 2.3.1.15
   Glycerol-3-phosphate + fa1coa -> CoA + 1-isotetradecanoyl-sn-glycerol 3-phosphate  (cytosol)
   Genes: ARNIT_RS13825 and ARNIT_RS02365

59. 15-methyl-hexa-decanoyl-ACP:[acyl-carrier-protein] transferase, EC 2.3.1.0
   CoA + 2 H+ + 15-methyl-hexa-decanoyl-ACP <-> fa11coa + ACP  (cytosol)
   Genes: ARNIT_RS16130 and ARNIT_RS11650 and ARNIT_RS10990 and ARNIT_RS16125

60. isoheptadecanoyl-glycerol-3-phosphate O-acyltransferase, EC 2.3.1.15
   Glycerol-3-phosphate + fa11coa -> CoA + 1-isoheptadecanoyl-sn-glycerol 3-phosphate  (cytosol)
   Genes: ARNIT_RS13825 and ARNIT_RS02365

61. isoheptadecanoyl-1-acylglycerol-3-phosphate O-acyltransferase, EC 2.3.1.51
   fa11coa + 1-isoheptadecanoyl-sn-glycerol 3-phosphate -> CoA + H+ + 1,2-diisoheptadecanoyl-sn-glycerol 3-phosphate  (cytosol)
   Genes: ARNIT_RS15470 and ARNIT_RS02090

62. isoheptadecanoyl-Diacylglycerol kinase, EC 2.7.1.107
   ATP + 1,2-Diisoheptadecanoyl-sn-glycerol <-> ADP + 1,2-diisoheptadecanoyl-sn-glycerol 3-phosphate  (cytosol)
   Genes: ARNIT_RS15775

63. isoheptadecanoyl-phosphatidate cytidylyltransferase, EC 2.7.7.41
   CTP + 1,2-diisoheptadecanoyl-sn-glycerol 3-phosphate <-> PPi + H+ + CDP-1,2-diisoheptadecanoylglycerol  (cytosol)
   Genes: ARNIT_RS01540

64. isoheptadecanoyl-CDPdiacylglycerol-serine O-phosphatidyltransferase, EC 2.7.8.8
   L-Serine + CDP-1,2-diisoheptadecanoylglycerol -> CMP + 2 H+ + Diisoheptadecanoylphosphatidylserine  (cytosol)
   Genes: ARNIT_RS08900

65. isoheptadecanoyl-phosphatidylserine decarboxylase, EC 4.1.1.65
   2 H+ + Diisoheptadecanoylphosphatidylserine <-> CO2 + Diisoheptadecanoylphosphatidylethanolamine  (cytosol)
   Genes: ARNIT_RS14550

66. isoheptadecanoyl-CDPdiacylglycerol:sn-glycerol-3-phosphate 3-phosphatidyltransferase, EC 2.7.8.5
   Glycerol-3-phosphate + CDP-1,2-diisoheptadecanoylglycerol <-> CMP + Diisoheptadecanoylphosphatidylglycerophosphate  (cytosol)
   Genes: ARNIT_RS10600

67. isoheptadecanoyl-Phosphatidylglycerophosphate phosphohydrolase, EC 3.1.3.27
   H2O + Diisoheptadecanoylphosphatidylglycerophosphate -> Phosphate + H+ + Diisoheptadecanoylphosphatidylglycerol  (cytosol)
   Genes: ARNIT_RS01185

68. isoheptadecanoyl-cardiolipin synthase
   2 Diisoheptadecanoylphosphatidylglycerol -> Glycerol + Isoheptadecanoylcardiolipin (B. subtilis)  (cytosol)

69. 3-methylbutanoyl-CoA:[acyl-carrier-protein] transferase, EC 2.3.1.0
   Isovaleryl-CoA + ACP <-> CoA + H+ + isovaleryl-ACP  (cytosol)
   Genes: ARNIT_RS16130 and ARNIT_RS11650 and ARNIT_RS10990 and ARNIT_RS16125

70. 3-methylbutanoyl-ACP:malonyl-[acyl-carrier-protein] C-acyltransferase (decarboxylating), EC 2.3.1.0
   Malonyl-acyl-carrierprotein- + isovaleryl-ACP -> CO2 + ACP + 5-methyl-3-oxo-hexanoyl-ACP  (cytosol)
   Genes: ARNIT_RS02485 and ARNIT_RS11595 and ARNIT_RS11525 and ARNIT_RS13830

71. 5-methyl-3-oxo-hexanoyl-ACP:NADP+ oxidoreductase, EC 1.1.1.0
   NADPH + H+ + 5-methyl-3-oxo-hexanoyl-ACP <-> NADP + 5-methyl-3-hydroxy-hexanoyl-ACP  (cytosol)
   Genes: ARNIT_RS02640 and ARNIT_RS04275 and ARNIT_RS10595 and ARNIT_RS11565 and ARNIT_RS02495

72. 5-methyl-3-hydroxy-hexanoyl-ACP hydro-lyase, EC 4.2.1.0
   5-methyl-3-hydroxy-hexanoyl-ACP -> H2O + 5-methyl-trans-hex-2-enoyl-ACP  (cytosol)

73. 5-methyl-trans-hex-2-enoyl-ACP:NAD+ oxidoreductase (A-specific), EC 1.3.1.0
   NADH + H+ + 5-methyl-trans-hex-2-enoyl-ACP -> NAD + 5-methyl-hexanoyl-ACP  (cytosol)
   Genes: ARNIT_RS02135

74. 5-methyl-hexanoyl-ACP:malonyl-[acyl-carrier-protein] C-acyltransferase (decarboxylating), EC 2.3.1.0
   Malonyl-acyl-carrierprotein- + 5-methyl-hexanoyl-ACP -> CO2 + ACP + 7-methyl-3-oxo-octanoyl-ACP  (cytosol)
   Genes: ARNIT_RS02485 and ARNIT_RS11595 and ARNIT_RS11525 and ARNIT_RS13830

75. 7-methyl-3-oxo-octanoyl-ACP:NADP+ oxidoreductase, EC 1.1.1.0
   NADPH + H+ + 7-methyl-3-oxo-octanoyl-ACP <-> NADP + 7-methyl-3-hydroxy-octanoyl-ACP  (cytosol)
   Genes: ARNIT_RS02640 and ARNIT_RS04275 and ARNIT_RS10595 and ARNIT_RS11565 and ARNIT_RS02495

76. 7-methyl-3-hydroxy-octanoyl-ACP hydro-lyase, EC 4.2.1.0
   7-methyl-3-hydroxy-octanoyl-ACP -> H2O + 7-methyl-trans-oct-2-enoyl-ACP  (cytosol)

77. 7-methyl-trans-oct-2-enoyl-ACP:NAD+ oxidoreductase (A-specific), EC 1.3.1.0
   NADH + H+ + 7-methyl-trans-oct-2-enoyl-ACP -> NAD + 7-methyl-octanoyl-ACP  (cytosol)
   Genes: ARNIT_RS02135

78. 7-methyl-octanoyl-ACP:malonyl-[acyl-carrier-protein] C-acyltransferase (decarboxylating), EC 2.3.1.0
   Malonyl-acyl-carrierprotein- + 7-methyl-octanoyl-ACP -> CO2 + ACP + 9-methyl-3-oxo-decanoyl-ACP  (cytosol)
   Genes: ARNIT_RS02485 and ARNIT_RS11595 and ARNIT_RS11525 and ARNIT_RS13830

79. 9-methyl-3-oxo-decanoyl-ACP:NADP+ oxidoreductase, EC 1.1.1.0
   NADPH + H+ + 9-methyl-3-oxo-decanoyl-ACP <-> NADP + 9-methyl-3-hydroxy-decanoyl-ACP  (cytosol)
   Genes: ARNIT_RS02640 and ARNIT_RS04275 and ARNIT_RS10595 and ARNIT_RS11565 and ARNIT_RS02495

80. 9-methyl-3-hydroxy-decanoyl-ACP hydro-lyase, EC 4.2.1.0
   9-methyl-3-hydroxy-decanoyl-ACP -> H2O + 9-methyl-trans-dec-2-enoyl-ACP  (cytosol)

81. 9-methyl-trans-dec-2-enoyl-ACP:NAD+ oxidoreductase (A-specific), EC 1.3.1.0
   NADH + H+ + 9-methyl-trans-dec-2-enoyl-ACP -> NAD + 9-methyl-decanoyl-ACP  (cytosol)
   Genes: ARNIT_RS02135

82. 9-methyl-decanoyl-ACP:malonyl-[acyl-carrier-protein] C-acyltransferase (decarboxylating), EC 2.3.1.0
   Malonyl-acyl-carrierprotein- + 9-methyl-decanoyl-ACP -> CO2 + ACP + 11-methyl-3-oxo-dodecanoyl-ACP  (cytosol)
   Genes: ARNIT_RS02485 and ARNIT_RS11595 and ARNIT_RS11525 and ARNIT_RS13830

83. 11-methyl-3-oxo-dodecanoyl-ACP:NADP+ oxidoreductase, EC 1.1.1.0
   NADPH + H+ + 11-methyl-3-oxo-dodecanoyl-ACP <-> NADP + 11-methyl-3-hydroxy-dodecanoyl-ACP  (cytosol)
   Genes: ARNIT_RS02640 and ARNIT_RS04275 and ARNIT_RS10595 and ARNIT_RS11565 and ARNIT_RS02495

84. 11-methyl-3-hydroxy-dodecanoyl-ACP hydro-lyase, EC 4.2.1.0
   11-methyl-3-hydroxy-dodecanoyl-ACP -> H2O + 11-methyl-trans-dodec-2-enoyl-ACP  (cytosol)

85. 11-methyl-trans-dodec-2-enoyl-ACP:NAD+ oxidoreductase (A-specific), EC 1.3.1.0
   NADH + H+ + 11-methyl-trans-dodec-2-enoyl-ACP -> NAD + 11-methyl-dodecanoyl-ACP  (cytosol)
   Genes: ARNIT_RS02135

86. 11-methyl-dodecanoyl-ACP:malonyl-[acyl-carrier-protein] C-acyltransferase (decarboxylating), EC 2.3.1.0
   Malonyl-acyl-carrierprotein- + 11-methyl-dodecanoyl-ACP -> CO2 + ACP + 13-methyl-3-oxo-tetra-decanoyl-ACP  (cytosol)
   Genes: ARNIT_RS02485 and ARNIT_RS11595 and ARNIT_RS11525 and ARNIT_RS13830

87. 13-methyl-3-oxo-tetra-decanoyl-ACP:NADP+ oxidoreductase, EC 1.1.1.0
   NADPH + H+ + 13-methyl-3-oxo-tetra-decanoyl-ACP <-> NADP + 13-methyl-3-hydroxy-tetra-decanoyl-ACP  (cytosol)
   Genes: ARNIT_RS02640 and ARNIT_RS04275 and ARNIT_RS10595 and ARNIT_RS11565 and ARNIT_RS02495

88. 13-methyl-3-hydroxy-tetra-decanoyl-ACP hydro-lyase, EC 4.2.1.0
   13-methyl-3-hydroxy-tetra-decanoyl-ACP -> H2O + 13-methyl-trans-tetra-dec-2-enoyl-ACP  (cytosol)

89. 13-methyl-trans-tetra-dec-2-enoyl-ACP:NAD+ oxidoreductase (A-specific), EC 1.3.1.0
   NADH + H+ + 13-methyl-trans-tetra-dec-2-enoyl-ACP -> NAD + 13-methyl-tetra-decanoyl-ACP  (cytosol)
   Genes: ARNIT_RS02135

90. 13-methyl-tetra-decanoyl-ACP:malonyl-[acyl-carrier-protein] C-acyltransferase (decarboxylating), EC 2.3.1.0
   Malonyl-acyl-carrierprotein- + 13-methyl-tetra-decanoyl-ACP -> CO2 + ACP + 15-methyl-3-oxo-hexa-decanoyl-ACP  (cytosol)
   Genes: ARNIT_RS02485 and ARNIT_RS11595 and ARNIT_RS11525 and ARNIT_RS13830

91. 15-methyl-3-oxo-hexa-decanoyl-ACP:NADP+ oxidoreductase, EC 1.1.1.0
   NADPH + H+ + 15-methyl-3-oxo-hexa-decanoyl-ACP <-> NADP + 15-methyl-3-hydroxy-hexa-decanoyl-ACP  (cytosol)
   Genes: ARNIT_RS02640 and ARNIT_RS04275 and ARNIT_RS10595 and ARNIT_RS11565 and ARNIT_RS02495

92. 15-methyl-3-hydroxy-hexa-decanoyl-ACP hydro-lyase, EC 4.2.1.0
   15-methyl-3-hydroxy-hexa-decanoyl-ACP -> H2O + 15-methyl-trans-hexa-dec-2-enoyl-ACP  (cytosol)

93. 15-methyl-trans-hexa-dec-2-enoyl-ACP:NAD+ oxidoreductase (A-specific), EC 1.3.1.0
   NADH + H+ + 15-methyl-trans-hexa-dec-2-enoyl-ACP -> NAD + 15-methyl-hexa-decanoyl-ACP  (cytosol)
   Genes: ARNIT_RS02135

94. 4-methyl-3-oxo-pentanoyl-ACP:NADP+ oxidoreductase, EC 1.1.1.0
   NADPH + H+ + 4-methyl-3-oxo-pentanoyl-ACP <-> NADP + 4-methyl-3-hydroxy-pentanoyl-ACP  (cytosol)
   Genes: ARNIT_RS02640 and ARNIT_RS04275 and ARNIT_RS10595 and ARNIT_RS11565 and ARNIT_RS02495

95. 4-methyl-3-oxo-hexanoyl-ACP:NADP+ oxidoreductase, EC 1.1.1.0
   NADPH + H+ + 4-methyl-3-oxo-hexanoyl-ACP <-> NADP + 4-methyl-3-hydroxy-hexanoyl-ACP  (cytosol)
   Genes: ARNIT_RS02640 and ARNIT_RS04275 and ARNIT_RS10595 and ARNIT_RS11565 and ARNIT_RS02495

96. 4-methyl-3-hydroxy-hexanoyl-ACP hydro-lyase, EC 4.2.1.0
   4-methyl-3-hydroxy-hexanoyl-ACP -> H2O + 4-methyl-trans-hex-2-enoyl-ACP  (cytosol)

97. 4-methyl-trans-hex-2-enoyl-ACP:NAD+ oxidoreductase (A-specific), EC 1.3.1.0
   NADH + H+ + 4-methyl-trans-hex-2-enoyl-ACP -> NAD + 4-methyl-hexanoyl-ACP  (cytosol)
   Genes: ARNIT_RS02135

98. 4-methyl-hexanoyl-ACP:malonyl-[acyl-carrier-protein] C-acyltransferase (decarboxylating), EC 2.3.1.0
   Malonyl-acyl-carrierprotein- + 4-methyl-hexanoyl-ACP -> CO2 + ACP + 6-methyl-3-oxo-octanoyl-ACP  (cytosol)
   Genes: ARNIT_RS02485 and ARNIT_RS11595 and ARNIT_RS11525 and ARNIT_RS13830

99. 6-methyl-3-oxo-octanoyl-ACP:NADP+ oxidoreductase, EC 1.1.1.0
   NADPH + H+ + 6-methyl-3-oxo-octanoyl-ACP <-> NADP + 6-methyl-3-hydroxy-octanoyl-ACP  (cytosol)
   Genes: ARNIT_RS02640 and ARNIT_RS04275 and ARNIT_RS10595 and ARNIT_RS11565 and ARNIT_RS02495

100. 6-methyl-3-hydroxy-octanoyl-ACP hydro-lyase, EC 4.2.1.0
   6-methyl-3-hydroxy-octanoyl-ACP -> H2O + 6-methyl-trans-oct-2-enoyl-ACP  (cytosol)

101. 6-methyl-trans-oct-2-enoyl-ACP:NAD+ oxidoreductase (A-specific), EC 1.3.1.0
   NADH + H+ + 6-methyl-trans-oct-2-enoyl-ACP -> NAD + 6-methyl-octanoyl-ACP  (cytosol)
   Genes: ARNIT_RS02135